One subsystem of The Consensus Genome-Scale Metabolic Model of Yeast (hongzhonglu/digital_cell_course), a genome-scale metabolic model of Saccharomyces cerevisiae S288C: 10 reactions and 12 genes.

- 3-methyl-2-oxobutanoate + H+ -> CO2 + isobutyraldehyde in the cytoplasm. 3-methyl-2-oxobutanoate decarboxylase (EC 4.1.1.-, 4.1.1.1, 4.1.1.43, 4.1.1.74), encoded by PDC6 or PDC1 or PDC5. PMID 12902239.
- H+ + isobutyraldehyde + NADH -> isobutanol + NAD in the cytoplasm. aldehyde dehydrogenase (isobutyl alcohol, NAD) (EC 1.1.1.-, 1.1.1.1, 1.1.1.284), encoded by ADH5 or SFA1 or ADH1. PMID 12702265.
- (S)-3-methyl-2-oxopentanoate + H+ -> 2-methylbutanal + CO2 in the cytoplasm. 3-methyl-2-oxopentanoate decarboxylase (EC 4.1.1.-, 4.1.1.1, 4.1.1.43, 4.1.1.74), encoded by THI3 or PDC6 or PDC1 or PDC5. PMID 12902239.
- 2-methylbutanal + H+ + NADH -> 2-methylbutanol + NAD in the cytoplasm. aldehyde dehydrogenase (2-methylbutanol, NAD) (EC 1.1.1.-, 1.1.1.1, 1.1.1.284), encoded by ADH5 or SFA1 or ADH1. PMID 12702265.
- 2-methylbutanal + H+ + NADPH -> 2-methylbutanol + NADP(+) in the cytoplasm. aldehyde dehydrogenase (2-methylbutanol, NADP) (EC 1.1.1.-, 1.1.1.2), encoded by ADH7 or YPR1 or ADH6. PMID 12210903, 12423374.
- 4-methyl-2-oxopentanoate + H+ -> 3-methylbutanal + CO2 in the cytoplasm. 4-methyl-2-oxopentanoate decarboxylase (EC 4.1.1.-), encoded by THI3. PMID 12902239. MetaNetX ID curated (PR #220)
- 3-methylbutanal + H+ + NADH -> isoamylol + NAD in the cytoplasm. aldehyde dehydrogenase (isoamyl alcohol, NAD) (EC 1.1.1.-, 1.1.1.1, 1.1.1.284), encoded by ADH5 or SFA1 or ADH1. PMID 12702265. MetaNetX ID curated (PR #220)
- 2-methylbutanal + H+ + NADH -> 2-methylbutanol + NAD in the mitochondrion. aldehyde dehydrogenase (2-methylbutanol, NAD) (EC 1.1.1.1), encoded by ADH4 or ADH3. PMID 12499363.
- 3-methylbutanal + H+ + NADH -> isoamylol + NAD in the mitochondrion. aldehyde dehydrogenase (isoamyl alcohol, NAD) (EC 1.1.1.1), encoded by ADH4 or ADH3. PMID 12499363. MetaNetX ID curated (PR #220)
- H+ + isobutyraldehyde + NADH -> isobutanol + NAD in the mitochondrion. aldehyde dehydrogenase (isobutyl alcohol, NAD) (EC 1.1.1.1), encoded by ADH4 or ADH3. PMID 12499363.

Subsystem: Complex alcohol metabolism